One subsystem of Gut microbiome atlas model msp_0329, a genome-scale metabolic model of Clostridium butyricum (metagenomic species pangenome msp_0329): 9 reactions.
The model file names no subsystems; reactions are grouped by the subsystem or pathway that their identifiers have in BiGG, VMH, KEGG or MetaCyc, so a group may be only a fragment of its pathway.

1. Tryptamine:oxygen oxidoreductase(deaminating)(flavin-containing), EC 1.4.3.4, 1.4.3.6, 1.4.3.22
   H2O + O2 + Tryptamine => NH3 + H2O2 + Indoleacetaldehyde  (cytosol)

2. Indole-3-acetaldehyde:NAD+ oxidoreductase, EC 1.2.1.3
   H2O + NAD + Indoleacetaldehyde => NADH + 2 H+ + Indoleacetate  (cytosol)

3. 3-Indoleacetonitrile aminohydrolase, EC 3.5.5.1
   2 H2O + 3-Indoleacetonitrile <=> NH3 + Indoleacetate  (cytosol)

4. 5-Hydroxytryptamine:oxygen, EC 1.4.3.4
   H2O + O2 + Serotonin => NH3 + H2O2 + 5-Hydroxyindoleacetaldehyde  (cytosol)

5. 5-Hydroxyindoleacetaldehyde:NAD+ oxidoreductase, EC 1.2.1.3
   H2O + NAD + 5-Hydroxyindoleacetaldehyde => NADH + 2 H+ + 5-Hydroxyindoleacetate  (cytosol)

6. Indole-3-acetamide amidohydrolase, EC 3.5.1.4
   H2O + Indole-3-acetamide => NH3 + Indoleacetate  (cytosol)

7. 3-Hydroxykynurenamine:oxygen, EC 1.4.3.4
   O2 + 3-Hydroxykynurenamine => NH3 + H2O2 + Quinoline-4,8-diol  (cytosol)

8. 5-Hydroxykynurenamine:oxygen, EC 1.4.3.4
   O2 + 5-Hydroxykynurenamine => NH3 + H2O2 + Quinoline-4,6-diol  (cytosol)

9. Hydorogen-peroxide:hydrogen-peroxide oxidoreductase, EC 1.11.1.6
   4 O2 + 2 3-Hydroxyanthranilate => 2 H2O2 + 2 O2- + Cinnavalininate  (cytosol)

Subsystem: Tryptophan metabolism